One subsystem of KBase model GCF_000723165.1, a genome-scale metabolic model of Janthinobacterium agaricidamnosum NBRC 102515 = DSM 9628: 19 reactions and 30 genes.
The model file names no subsystems; reactions are grouped by the subsystem or pathway that their identifiers have in BiGG, VMH, KEGG or MetaCyc, so a group may be only a fragment of its pathway.

- NAD + Phosphate + Glyceraldehyde3-phosphate ⇌ NADH + H+ + 1,3-Bisphospho-D-glycerate in the cytosol. D-Glyceraldehyde-3-phosphate:NAD+ oxidoreductase(phosphorylating) (EC 1.2.1.12, 1.2.1.59), encoded by GJA_RS20030.
- ATP + 3-Phosphoglycerate ⇌ ADP + 1,3-Bisphospho-D-glycerate in the cytosol. ATP:3-phospho-D-glycerate 1-phosphotransferase (EC 2.7.2.3), encoded by GJA_RS02540.
- Oxaloacetate + GTP → CO2 + GDP + Phosphoenolpyruvate in the cytosol. GTP:oxaloacetate carboxy-lyase (adding GTP;phosphoenolpyruvate-forming) (EC 4.1.1.32), encoded by GJA_RS00625.
- ATP + Pyruvate ⇌ ADP + Phosphoenolpyruvate + H+ in the cytosol. ATP:pyruvate 2-O-phosphotransferase (EC 2.7.1.40), encoded by GJA_RS02545.
- 2-Phospho-D-glycerate ⇌ H2O + Phosphoenolpyruvate in the cytosol. 2-phospho-D-glycerate hydro-lyase (phosphoenolpyruvate-forming) (EC 4.2.1.11), encoded by GJA_RS06300.
- NAD + L-Lactate ⇌ NADH + Pyruvate + H+ in the cytosol. (S)-Lactate:NAD+ oxidoreductase (EC 1.1.1.27), encoded by GJA_RS13545 and GJA_RS01020.
- Pyruvate + TPP + H+ → CO2 + 2-Hydroxyethyl-ThPP in the cytosol. pyruvate:thiamin diphosphate acetaldehydetransferase (decarboxylating) (EC 1.2.4.1, 2.2.1.6, 4.1.1.1), encoded by (GJA_RS15585 and GJA_RS22015 and GJA_RS15590) or GJA_RS05185.
- Lipoamide + 2-Hydroxyethyl-ThPP ⇌ TPP + S-Acetyldihydrolipoamide in the cytosol. 2-(alpha-Hydroxyethyl)thiamine diphosphate:lipoamide (EC 1.2.4.1), encoded by GJA_RS05185.
- Acetyl-CoA + Dihydrolipoamide ⇌ CoA + S-Acetyldihydrolipoamide in the cytosol. acetyl-CoA:enzyme N6-(dihydrolipoyl)lysine S-acetyltransferase (EC 2.3.1.12), encoded by GJA_RS05190.
- Glyceraldehyde3-phosphate ⇌ Glycerone-phosphate in the cytosol. D-glyceraldehyde-3-phosphate aldose-ketose-isomerase (EC 5.3.1.1), encoded by GJA_RS15525.
- 2-Phospho-D-glycerate ⇌ 3-Phosphoglycerate in the cytosol. 2-Phospho-D-glycerate 2,3-phosphomutase (EC 5.4.2.1, 5.4.2.11, 5.4.2.12), encoded by GJA_RS23530 and GJA_RS21300.
- NAD + Ethanol ⇌ NADH + H+ + Acetaldehyde in the cytosol. Ethanol:NAD+ oxidoreductase (EC 1.1.1.1, 1.1.1.71), encoded by GJA_RS02745 and GJA_RS21945 and GJA_RS17075.
- H2O + NAD + Acetaldehyde → NADH + Acetate + 2 H+ in the cytosol. Acetaldehyde:NAD+ oxidoreductase (EC 1.2.1.3, 1.2.1.5), encoded by GJA_RS02380 and GJA_RS10975 and GJA_RS20485 and GJA_RS12860 and GJA_RS08670.
- ATP + CoA + Acetate ⇌ PPi + AMP + Acetyl-CoA + H+ in the cytosol. Acetate:CoA ligase (AMP-forming) (EC 6.2.1.1), encoded by GJA_RS19800.
- Glucose-1-phosphate ⇌ D-glucose-6-phosphate in the cytosol. alpha-D-Glucose 1-phosphate 1,6-phosphomutase (EC 5.4.2.2, 5.4.2.5), encoded by GJA_RS05035 and GJA_RS03770.
- D-glucose-6-phosphate ⇌ beta-D-Glucose 6-phosphate in the cytosol. alpha-D-Glucose 6-phosphate ketol-isomerase (EC 5.1.3.15, 5.3.1.9), encoded by GJA_RS06045.
- beta-D-Glucose 6-phosphate ⇌ D-fructose-6-phosphate in the cytosol. beta-D-Glucose 6-phosphate ketol-isomerase (EC 5.3.1.9), encoded by GJA_RS06045.
- ATP + beta-D-Glucose ⇌ ADP + H+ + beta-D-Glucose 6-phosphate in the cytosol. ATP:beta-D-glucose 6-phosphotransferase (EC 2.7.1.1, 2.7.1.2), encoded by GJA_RS19945 and GJA_RS13915.
- D-Glucose ⇌ beta-D-Glucose in the cytosol. D-glucose 1-epimerase (EC 5.1.3.3), encoded by GJA_RS23820.

Genes: GJA_RS05185, GJA_RS02545, GJA_RS20030, GJA_RS02380, GJA_RS10975, GJA_RS20485, GJA_RS12860, GJA_RS08670, GJA_RS00625, GJA_RS06045, GJA_RS13545, GJA_RS01020, GJA_RS15525, GJA_RS05190, GJA_RS19945, GJA_RS13915, GJA_RS02540, GJA_RS23530, GJA_RS21300, GJA_RS02745, GJA_RS21945, GJA_RS17075, GJA_RS15585, GJA_RS22015, GJA_RS15590, GJA_RS06300, GJA_RS19800, GJA_RS05035, GJA_RS03770, GJA_RS23820

Subsystem: Glycolysis / Gluconeogenesis